One subsystem of filtered-Reactions.tbl (DriesClose/Validation-PaRMMoSaHN), a genome-scale metabolic model of an organism or community that the file does not name: 3 reactions and 2 genes.

1. lactoyl-CoA:propanoate CoA-transferase, EC 2.8.3.1
   Propionate + Lactoyl-CoA ⇌ H+ + L-Lactate + Propionyl-CoA  (cytosol)
   Genes: EGBHEG_14885 or EGBHEG_15225
   KEGG R01449; MetaNetX MNXR106999

2. Acetyl-CoA:propanoate CoA-transferase, EC 2.8.3.1
   Acetyl-CoA + Propionate ⇌ Acetate + Propionyl-CoA  (cytosol)
   Genes: EGBHEG_14885 or EGBHEG_15225
   KEGG R00928; MetaNetX MNXR106755

3. rxn03798, EC 2.8.3.1
   Acetate + Lactoyl-CoA ⇌ H+ + Acetyl-CoA + L-Lactate  (cytosol)
   Genes: EGBHEG_14885 or EGBHEG_15225
   KEGG R05508; MetaNetX MNXR109644

Subsystem: 1,2-propanediol biosynthesis from lactate (engineered)